One subsystem of 585528.19 (emmamglass/bacterialvaginosis_interactions), a genome-scale metabolic model of Gardnerella vaginalis ATCC 14018 = JCM 11026: 4 reactions and 3 genes.
The model file names no subsystems; reactions are grouped by the subsystem or pathway that their identifiers have in BiGG, VMH, KEGG or MetaCyc, so a group may be only a fragment of its pathway.
The model names genes by KEGG entries, such as gvg:HMPREF0421_20722. These are probably homologs, not this organism's own genes.

- 2-Oxoglutarate + L-Valine <=> 3-Methyl-2-oxobutanoate + L-Glutamate in the cytosol. Valine Transaminase (EC 2.6.1.42, 2.6.1.6), encoded by gvg:HMPREF0421_20722.
- L-Isoleucine + 2-Oxoglutarate <=> 3MOP + L-Glutamate in the cytosol. Isoleucine Transaminase (EC 2.6.1.42), encoded by gvg:HMPREF0421_20722.
- L-Leucine + 2-Oxoglutarate <=> 4MOP + L-Glutamate in the cytosol. BRANCHED-CHAINAMINOTRANSFERLEU-RXN (EC 2.6.1.42, 2.6.1.6, 2.6.1.67), encoded by gvg:HMPREF0421_20722.
- H2CO3 + ATP + Propionyl-CoA => D-methylmalonyl-CoA + ADP + Phosphate + H+ in the cytosol. Propionyl-Coa Carboxylase (EC 6.4.1.3), encoded by gvh:HMPREF9231_0304 or gvg:HMPREF0421_21230.

Subsystem: Valine, leucine and isoleucine degradation